A KEGG organism pathway
Organism: Pseudoalteromonas sp. KAN5 (Prokaryotes > Bacteria > other Gammaproteobacteria > Pseudoalteromonas)
Genes are placed on KEGG's reference pathway by orthology. The organism may not use every step.
Only part of this genome's gene assignments is listed here.

## Reaction sequence 1
1) Pimeloyl-[acyl-carrier protein] => 8-Amino-7-oxononanoate. Pimeloyl-[acyl-carrier protein] + L-Alanine <=> 8-Amino-7-oxononanoate + Acyl-carrier protein + CO2 (R10124, EC 2.3.1.47). Catalysed by 8-amino-7-oxononanoate synthase: bioF (KAN5_11890).
2) New starting compound: Pimeloyl-CoA => 8-Amino-7-oxononanoate. Pimeloyl-CoA + L-Alanine <=> 8-Amino-7-oxononanoate + CoA + CO2 (R03210, EC 2.3.1.47). Catalysed by 8-amino-7-oxononanoate synthase: bioF.
3) 8-Amino-7-oxononanoate => 7,8-Diaminononanoate. S-Adenosyl-L-methionine + 8-Amino-7-oxononanoate <=> S-Adenosyl-4-methylthio-2-oxobutanoate + 7,8-Diaminononanoate (R03231, EC 2.6.1.62). Catalysed by adenosylmethionine---8-amino-7-oxononanoate aminotransferase: bioA (KAN5_11910).
4) 7,8-Diaminononanoate => Dethiobiotin. ATP + 7,8-Diaminononanoate + CO2 <=> ADP + Orthophosphate + Dethiobiotin (R03182, EC 6.3.3.3). Catalysed by dethiobiotin synthetase: bioD (KAN5_11870).
5) Dethiobiotin => Biotin. Dethiobiotin + Sulfur donor + 2 S-Adenosyl-L-methionine + 2 e- + 2 H+ <=> Biotin + 2 L-Methionine + 2 5'-Deoxyadenosine (R01078, EC 2.8.1.6). Catalysed by biotin synthase: bioB (KAN5_11900).

## Reaction sequence 2 (genes listed for only part of it)
1) Malonyl-[acyl-carrier protein] => Malonyl-[acp] methyl ester. S-Adenosyl-L-methionine + Malonyl-[acyl-carrier protein] <=> S-Adenosyl-L-homocysteine + Malonyl-[acp] methyl ester (R09543, EC 2.1.1.197). Catalysed by malonyl-CoA O-methyltransferase: bioC (KAN5_11880).
2) Malonyl-[acp] methyl ester => 3-Ketoglutaryl-[acp] methyl ester. Malonyl-[acp] methyl ester + Malonyl-[acyl-carrier protein] <=> 3-Ketoglutaryl-[acp] methyl ester + CO2 + Acyl-carrier protein (R10115, EC 2.3.1.179, 2.3.1.41). Catalysed by 3-oxoacyl-[acyl-carrier-protein] synthase I: fabB (KAN5_05190); 3-oxoacyl-[acyl-carrier-protein] synthase II: fabF (KAN5_08430).
3) 3-Ketoglutaryl-[acp] methyl ester => 3-Hydroxyglutaryl-[acp] methyl ester. 3-Ketoglutaryl-[acp] methyl ester + NADPH + H+ <=> 3-Hydroxyglutaryl-[acp] methyl ester + NADP+ (R10116, EC 1.1.1.100). Catalysed by 3-oxoacyl-[acyl-carrier protein] reductase: fabG_1 (KAN5_08410), ivdG (KAN5_12010).
4) 3-Hydroxyglutaryl-[acp] methyl ester => Enoylglutaryl-[acp] methyl ester. 3-Hydroxyglutaryl-[acp] methyl ester <=> Enoylglutaryl-[acp] methyl ester + H2O (R10117, EC 4.2.1.59). Catalysed by 3-hydroxyacyl-[acyl-carrier-protein] dehydratase: fabZ (KAN5_06350).
5) Enoylglutaryl-[acp] methyl ester => Glutaryl-[acp] methyl ester. Reaction R10118.
6) Glutaryl-[acp] methyl ester => 3-Ketopimeloyl-[acp] methyl ester. Glutaryl-[acp] methyl ester + Malonyl-[acyl-carrier protein] <=> 3-Ketopimeloyl-[acp] methyl ester + CO2 + Acyl-carrier protein (R10119, EC 2.3.1.179, 2.3.1.41). Catalysed by 3-oxoacyl-[acyl-carrier-protein] synthase I: fabB; 3-oxoacyl-[acyl-carrier-protein] synthase II: fabF.
7) 3-Ketopimeloyl-[acp] methyl ester => 3-Hydroxypimeloyl-[acp] methyl ester. 3-Ketopimeloyl-[acp] methyl ester + NADPH + H+ <=> 3-Hydroxypimeloyl-[acp] methyl ester + NADP+ (R10120, EC 1.1.1.100). Catalysed by 3-oxoacyl-[acyl-carrier protein] reductase: fabG_1, ivdG.
8) 3-Hydroxypimeloyl-[acp] methyl ester => Enoylpimeloyl-[acp] methyl ester. 3-Hydroxypimeloyl-[acp] methyl ester <=> Enoylpimeloyl-[acp] methyl ester + H2O (R10121, EC 4.2.1.59). Catalysed by 3-hydroxyacyl-[acyl-carrier-protein] dehydratase: fabZ.
9) Enoylpimeloyl-[acp] methyl ester => Pimeloyl-[acyl-carrier protein] methyl ester. Reaction R10122.
10) Pimeloyl-[acyl-carrier protein] methyl ester => Pimeloyl-[acyl-carrier protein]. Pimeloyl-[acyl-carrier protein] methyl ester + H2O <=> Pimeloyl-[acyl-carrier protein] + Methanol (R09725, EC 3.1.1.85). Catalysed by pimeloyl-[acyl-carrier protein] methyl ester esterase: bioH (KAN5_30600).

## Further reactions
8-Amino-7-(carboxyamino)nonanoate => Dethiobiotin. 8-Amino-7-(carboxyamino)nonanoate + ATP <=> Dethiobiotin + ADP + Orthophosphate (R12934, EC 6.3.3.3). Catalysed by dethiobiotin synthetase: bioD.
Biotin => Biotinyl-5'-AMP. ATP + Biotin <=> Diphosphate + Biotinyl-5'-AMP (R01074, EC 6.3.4.15). Catalysed by BirA family transcriptional regulator, biotin operon repressor / biotin---[acetyl-CoA-carboxylase] ligase: birA (KAN5_26880).
Biotinyl-5'-AMP => Holo-[carboxylase]. Biotinyl-5'-AMP + Apo-[carboxylase] <=> AMP + Holo-[carboxylase] (R05145, EC 6.3.4.15). Catalysed by BirA family transcriptional regulator, biotin operon repressor / biotin---[acetyl-CoA-carboxylase] ligase: birA.

The pathway described above: Biotin metabolism - Pseudoalteromonas sp. KAN5
KEGG pathway pska00780
Class: Metabolism > Metabolism of cofactors and vitamins

## Modules complete in this genome
Biotin biosynthesis, pimeloyl-ACP/CoA => biotin (M00123)
